# Cardiolipin Biosynthesis CL(15:0/16:0/18:3(9Z,12Z,15Z)/18:3(9Z,12Z,15Z)) (SMP0097832, PW098855)

Organism: Drosophila melanogaster
Category: Metabolite Pathway / Metabolic

## Description
Cardiolipin (CL) is an important component of the inner mitochondrial membrane where it constitutes about 20% of the total lipid composition. It is essential for the optimal function of numerous enzymes that are involved in mitochondrial energy metabolism (Wikipedia). Cardiolipin biosynthesis occurs mainly in the mitochondria, but there also exists an alternative synthesis route for CDP-diacylglycerol that takes place in the endoplasmic reticulum. This second route may supplement this pathway. All membrane-localized enzymes are coloured dark green in the image. First, dihydroxyacetone phosphate (or glycerone phosphate) from glycolysis is used by the cytosolic enzyme glycerol-3-phosphate dehydrogenase [NAD(+)] to synthesize sn-glycerol 3-phosphate. Second, the mitochondrial outer membrane enzyme glycerol-3-phosphate acyltransferase esterifies an acyl-group to the sn-1 position of sn-glycerol 3-phosphate to form 1-acyl-sn-glycerol 3-phosphate (lysophosphatidic acid or LPA). Third, the enzyme 1-acyl-sn-glycerol-3-phosphate acyltransferase converts LPA into phosphatidic acid (PA or 1,2-diacyl-sn-glycerol 3-phosphate) by esterifying an acyl-group to the sn-2 position of the glycerol backbone. PA is then transferred to the inner mitochondrial membrane to continue cardiolipin synthesis. Fourth, magnesium-dependent phosphatidate cytidylyltransferase catalyzes the conversion of PA into CDP-diacylglycerol. Fifth, CDP-diacylglycerol--glycerol-3-phosphate 3-phosphatidyltransferase synthesizes phosphatidylglycerophosphate (PGP). Sixth, phosphatidylglycerophosphatase and protein-tyrosine phosphatase dephosphorylates PGP to form phosphatidylglycerol (PG). Last, cardiolipin synthase catalyzes the synthesis of cardiolipin by transferring a phosphatidyl group from a second CDP-diacylglycerol to PG. It requires a divalent metal cation cofactor.

## Reactions
1. NADH + Dihydroxyacetone phosphate + Hydrogen Ion => NAD + Glycerol 3-phosphate; catalysed by Glycerol-3-phosphate dehydrogenase [NAD(+)], cytoplasmic (Gpdh)
2. Pentadecanoyl-CoA + Glycerol 3-phosphate => Coenzyme A + LPA(15:0/0:0); catalysed by BcDNA.GH07066 (mino)
3. Palmityl-CoA + LPA(15:0/0:0) => Coenzyme A + PA(15:0/16:0); catalysed by 1-acyl-sn-glycerol-3-phosphate acyltransferase (Agpat1)
4. Transport: PA(15:0/16:0) [Mitochondrial Outer Membrane] => PA(15:0/16:0) [Mitochondrial Inner Membrane]
5. Cytidine triphosphate + PA(15:0/16:0) => CDP-DG(15:0/16:0) + Pyrophosphate; catalysed by Phosphatidate cytidylyltransferase (CdsA-RA); EC 2.7.7.41
6. CDP-DG(15:0/16:0) + Glycerol 3-phosphate => Cytidine monophosphate + PGP(15:0/16:0); catalysed by CDP-diacylglycerol--glycerol-3-phosphate 3-phosphatidyltransferase (PL D); EC 2.7.8.5
7. PGP(15:0/16:0) + Water => PG(15:0/16:0) + Phosphate; catalysed by Phosphatidylglycerophosphatase and protein-tyrosine phosphatase 1 (PTPMT1)
8. PG(15:0/16:0) + CDP-DG(18:3(9Z,12Z,15Z)/18:3(9Z,12Z,15Z)) => Cytidine monophosphate + CL(15:0/16:0/18:3(9Z,12Z,15Z)/18:3(9Z,12Z,15Z)); catalysed by Probable cardiolipin synthase (CMP-forming) (CLS)

## Linked pathways
Glycolysis via Dihydroxyacetone phosphate

## Proteins
Phosphatidate cytidylyltransferase (CdsA-RA, B6IDT4); BcDNA.GH07066 (mino, Q9Y137); 1-acyl-sn-glycerol-3-phosphate acyltransferase (Agpat1, Q9VYJ4); Glycerol-3-phosphate dehydrogenase [NAD(+)], cytoplasmic (Gpdh, Q9VML0); CDP-diacylglycerol--glycerol-3-phosphate 3-phosphatidyltransferase (PL D, Q9VE36); Phosphatidylglycerophosphatase and protein-tyrosine phosphatase 1 (PTPMT1, Q9VCI6); Probable cardiolipin synthase (CMP-forming) (CLS, Q9VBN4)

## Metabolites
CDP-DG(15:0/16:0); CDP-DG(18:3(9Z,12Z,15Z)/18:3(9Z,12Z,15Z)); CL(15:0/16:0/18:3(9Z,12Z,15Z)/18:3(9Z,12Z,15Z)); Coenzyme A; Cytidine monophosphate; Cytidine triphosphate; Dihydroxyacetone phosphate; Glycerol 3-phosphate; Hydrogen Ion; LPA(15:0/0:0); NAD; NADH; PA(15:0/16:0); PG(15:0/16:0); PGP(15:0/16:0); Palmityl-CoA; Pentadecanoyl-CoA; Phosphate; Pyrophosphate; Water

## References
PMID 21676256, PMID 22409430, PMID 21985965, PMID 10731132, PMID 12537568, PMID 12537572